Pentose and glucuronate interconversions in an organism or community that the file does not name
Subsystem of model (C-CoMP-STC/GEM-mit1002), a genome-scale metabolic model of an organism or community that the file does not name. It holds 5 reactions and 5 genes.
The model file names no subsystems; reactions are grouped by the subsystem or pathway that their identifiers have in BiGG, VMH, KEGG or MetaCyc, so a group may be only a fragment of its pathway.

1. 5-Dehydro-4-deoxy-D-glucuronate ketol-isomerase, EC 5.3.1.17
   5-Dehydro-4-deoxy-D-glucuronate ⇌ 2,5-Diketo-3-deoxy-D-gluconate  (cytosol)
   Genes: GCF_001077695.1_assembly_NZ_JXRW01000064.1_10_CDS

2. 2-Dehydro-3-deoxy-D-gluconate:NAD+ 5-oxidoreductase, EC 1.1.1.125, 1.1.1.127
   NAD + 2-keto-3-deoxygluconate ⇌ NADH + H+ + 2,5-Diketo-3-deoxy-D-gluconate  (cytosol)
   Genes: GCF_001077695.1_assembly_NZ_JXRW01000038.1_28_CDS and GCF_001077695.1_assembly_NZ_JXRW01000064.1_11_CDS

3. UTP:alpha-D-glucose-1-phosphate uridylyltransferase, EC 2.7.7.9
   UTP + Glucose-1-phosphate → PPi + UDP-glucose  (cytosol)
   Genes: GCF_001077695.1_assembly_NZ_JXRW01000003.1_71_CDS

4. UDP-glucose:NAD+ 6-oxidoreductase, EC 1.1.1.22
   H2O + 2 NAD + UDP-glucose ⇌ 2 NADH + 3 H+ + UDPglucuronate  (cytosol)
   Genes: GCF_001077695.1_assembly_NZ_JXRW01000056.1_17_CDS

5. 2-dehydro-3-deoxy-D-pentonate glycolaldehyde-lyase (pyruvate-forming), EC 4.1.2.28
   Pyruvate + Glycolaldehyde → 2-Dehydro-3-deoxy-D-xylonate  (cytosol)

Genes: GCF_001077695.1_assembly_NZ_JXRW01000056.1_17_CDS, GCF_001077695.1_assembly_NZ_JXRW01000064.1_10_CDS, GCF_001077695.1_assembly_NZ_JXRW01000003.1_71_CDS, GCF_001077695.1_assembly_NZ_JXRW01000038.1_28_CDS, GCF_001077695.1_assembly_NZ_JXRW01000064.1_11_CDS